Metabolic pathways - Bacillus atrophaeus (part 8 of 8)
KEGG pathway bae01100
Organism: Bacillus atrophaeus (Prokaryotes > Bacteria > Bacilli > Bacillus)
The steps and any description are KEGG's general ones. This genome's genes are matched to them by orthology.

[Further reactions]
  4-Hydroxy-2-oxoglutarate <=> Glyoxylate. 4-Hydroxy-2-oxoglutarate <=> Pyruvate + Glyoxylate (R00470, EC 4.1.3.42). Catalysed by 2-dehydro-3-deoxyphosphogluconate aldolase / (4S)-4-hydroxy-2-oxoglutarate aldolase: BATR1942_08905.
  L-Asparagine <=> L-Aspartate. L-Asparagine + H2O <=> L-Aspartate + Ammonia (R00485, EC 3.5.1.1). Catalysed by L-asparaginase: BATR1942_10075.
  L-Asparagine <=> L-Aspartate. ATP + L-Aspartate + L-Glutamine + H2O <=> AMP + Diphosphate + L-Asparagine + L-Glutamate (R00578, EC 6.3.5.4). Catalysed by asparagine synthase (glutamine-hydrolysing): BATR1942_03010, BATR1942_13055.
  ITP <=> IMP. ITP + H2O <=> IMP + Diphosphate (R00720, EC 3.6.1.66). Catalysed by XTP/dITP diphosphohydrolase: BATR1942_11945.
  ITP <=> IDP. ATP + IDP <=> ADP + ITP (R00722, EC 2.7.4.6). Catalysed by nucleoside-diphosphate kinase: ndk.
  Ethanol <=> Acetaldehyde. Ethanol + NAD+ <=> Acetaldehyde + NADH + H+ (R00754, EC 1.1.1.1). Catalysed by S-(hydroxymethyl)glutathione dehydrogenase / alcohol dehydrogenase: BATR1942_01965, BATR1942_20355.
  Maltose 6'-phosphate <=> D-Glucose 6-phosphate. H2O + Maltose 6'-phosphate <=> D-Glucose + D-Glucose 6-phosphate (R00838, EC 3.2.1.122). Catalysed by maltose-6'-phosphate glucosidase: BATR1942_01695.
  D-Sorbitol <=> D-Fructose. D-Sorbitol + NAD+ <=> D-Fructose + NADH + H+ (R00875, EC 1.1.1.14). Catalysed by L-iditol 2-dehydrogenase: BATR1942_00565.
  D-Ribose <=> D-Ribose 5-phosphate. ATP + D-Ribose <=> ADP + D-Ribose 5-phosphate (R01051, EC 2.7.1.15). Catalysed by ribokinase: BATR1942_15865.
  ADP-ribose <=> D-Ribose 5-phosphate. ADP-ribose + H2O <=> AMP + D-Ribose 5-phosphate (R01054, EC 3.6.1.13, 3.6.1.-). Catalysed by ADP-ribose diphosphatase: BATR1942_10090.
  Butanoylphosphate <=> Butanoyl-CoA. Butanoyl-CoA + Orthophosphate <=> CoA + Butanoylphosphate (R01174, EC 2.3.1.19). Catalysed by phosphate butyryltransferase: BATR1942_10350.
  2-Oxosuccinamate <=> Oxaloacetate. 2-Oxosuccinamate + H2O <=> Oxaloacetate + Ammonia (R00348, EC 3.5.1.3). Catalysed by omega-amidase: BATR1942_04540.
  Acyl-[acyl-carrier protein] <=> trans-2,3-Dehydroacyl-[acyl-carrier protein]. Acyl-[acyl-carrier protein] + NADP+ <=> trans-2,3-Dehydroacyl-[acyl-carrier protein] + NADPH + H+ (R01404, EC 1.3.1.10, 1.3.1.104). Catalysed by enoyl-[acyl-carrier protein] reductase I: BATR1942_03505; enoyl-[acyl-carrier protein] reductase III: BATR1942_01895.
  Cob(I)alamin <=> Cobamide coenzyme. ATP + Cob(I)alamin <=> Triphosphate + Cobamide coenzyme (R01492, EC 2.5.1.17). Catalysed by cob(I)alamin adenosyltransferase: BATR1942_14495.
  Deoxycytidine <=> dCMP. dCMP + H2O <=> Deoxycytidine + Orthophosphate (R01664, EC 3.1.3.5). Catalysed by 5'-nucleotidase: BATR1942_14010; 2',3'-cyclic-nucleotide 2'-phosphodiesterase / 3'-nucleotidase / 5'-nucleotidase: BATR1942_01495.
  Deoxycytidine <=> dCMP. ATP + Deoxycytidine <=> ADP + dCMP (R01666, EC 2.7.1.74). Catalysed by deoxyadenosine/deoxycytidine kinase: BATR1942_18680.
  Butanoylphosphate <=> Butanoic acid. ATP + Butanoic acid <=> ADP + Butanoylphosphate (R01688, EC 2.7.2.7). Catalysed by butyrate kinase: BATR1942_10340.
  Butanoic acid <=> Butanoyl-CoA. Butanoyl-CoA + Acetate <=> Butanoic acid + Acetyl-CoA (R01179, EC 2.8.3.8). Catalysed by acetate CoA/acetoacetate CoA-transferase alpha subunit: BATR1942_08585; acetate CoA/acetoacetate CoA-transferase beta subunit: BATR1942_08580.
  (R)-S-Lactoylglutathione <=> (R)-Lactate. (R)-S-Lactoylglutathione + H2O <=> Glutathione + (R)-Lactate (R01736, EC 3.1.2.6). Catalysed by hydroxyacylglutathione hydrolase: BATR1942_10710.
  2-Keto-D-gluconic acid <=> D-Gluconic acid. D-Gluconic acid + NADP+ <=> 2-Keto-D-gluconic acid + NADPH + H+ (R01739, EC 1.1.1.215). Catalysed by glyoxylate/hydroxypyruvate/2-ketogluconate reductase: BATR1942_15240.
  O-Acetyl-L-homoserine <=> L-Homoserine. Acetyl-CoA + L-Homoserine <=> CoA + O-Acetyl-L-homoserine (R01776, EC 2.3.1.31). Catalysed by homoserine O-acetyltransferase/O-succinyltransferase: BATR1942_15160; homoserine O-succinyltransferase/O-acetyltransferase: BATR1942_08805.
  O-Acetyl-L-homoserine <=> L-Homocysteine. O-Acetyl-L-homoserine + Thiosulfate + Thioredoxin + H+ <=> L-Homocysteine + Sulfite + Thioredoxin disulfide + Acetate (R02026). Catalysed by cystathionine gamma-synthase: BATR1942_03605.
  Imidazole-4-acetaldehyde <=> Imidazole-4-acetate. Imidazole-4-acetaldehyde + NAD+ + H2O <=> Imidazole-4-acetate + NADH + H+ (R04065, EC 1.2.1.3). Catalysed by aldehyde dehydrogenase (NAD+): BATR1942_08325, BATR1942_16875, BATR1942_17945.
  D-Mannitol 1-phosphate <=> D-Fructose 6-phosphate. D-Mannitol 1-phosphate + NAD+ <=> D-Fructose 6-phosphate + NADH + H+ (R00758, EC 1.1.1.17). Catalysed by mannitol-1-phosphate 5-dehydrogenase: BATR1942_20710.
  (S)-Lactaldehyde <=> Methylglyoxal. (S)-Lactaldehyde + NADP+ <=> Methylglyoxal + NADPH + H+ (R02260, EC 1.1.1.283). Catalysed by methylglyoxal/glyoxal reductase: BATR1942_12310, BATR1942_14645.
  (S)-Lactaldehyde <=> Methylglyoxal. (S)-Lactaldehyde + NAD+ <=> Methylglyoxal + NADH + H+ (R10715, EC 1.1.1.6). Catalysed by glycerol dehydrogenase: gldA.
  Nicotinamide-beta-riboside <=> Nicotinamide. Nicotinamide-beta-riboside + Orthophosphate <=> Nicotinamide + alpha-D-Ribose 1-phosphate (R02294, EC 2.4.2.1). Catalysed by purine-nucleoside phosphorylase: BATR1942_10025; purine-nucleoside phosphorylase: deoD.
  Nicotinamide-beta-riboside <=> Nicotinamide D-ribonucleotide. Nicotinamide D-ribonucleotide + H2O <=> Nicotinamide-beta-riboside + Orthophosphate (R02323, EC 3.1.3.5). Catalysed by 5'-nucleotidase: BATR1942_14010; 2',3'-cyclic-nucleotide 2'-phosphodiesterase / 3'-nucleotidase / 5'-nucleotidase: BATR1942_01495.
  Nicotinamide D-ribonucleotide <=> NAD+. ATP + Nicotinamide D-ribonucleotide <=> Diphosphate + NAD+ (R00137, EC 2.7.7.18). Catalysed by nicotinate-nucleotide adenylyltransferase: nadD.
  L-Rhamnose <=> L-Rhamnulose (R02437, EC 5.3.1.14). Catalysed by L-rhamnose isomerase: BATR1942_13415.
  L-Rhamnulose <=> L-Rhamnulose 1-phosphate. ATP + L-Rhamnulose <=> ADP + L-Rhamnulose 1-phosphate (R03014, EC 2.7.1.5). Catalysed by rhamnulokinase: BATR1942_13425.
  Deoxycytidine <=> Deoxyuridine. Deoxycytidine + H2O <=> Deoxyuridine + Ammonia (R02485, EC 3.5.4.5). Catalysed by cytidine deaminase: BATR1942_10960.
  Deoxyuridine <=> dUMP. ATP + Deoxyuridine <=> ADP + dUMP (R02099, EC 2.7.1.21). Catalysed by thymidine kinase: BATR1942_09710, BATR1942_16490.
  Deoxyuridine <=> dUMP. dUMP + H2O <=> Deoxyuridine + Orthophosphate (R02102, EC 3.1.3.5). Catalysed by 5'-nucleotidase: BATR1942_14010; 2',3'-cyclic-nucleotide 2'-phosphodiesterase / 3'-nucleotidase / 5'-nucleotidase: BATR1942_01495.
  Deoxyuridine <=> Uracil. Deoxyuridine + Orthophosphate <=> Uracil + 2-Deoxy-D-ribose 1-phosphate (R02484, EC 2.4.2.2, 2.4.2.1). Catalysed by pyrimidine-nucleoside phosphorylase: BATR1942_17740; purine-nucleoside phosphorylase: BATR1942_10025; purine-nucleoside phosphorylase: deoD.
  (R)-S-Lactoylglutathione <=> Methylglyoxal. (R)-S-Lactoylglutathione <=> Glutathione + Methylglyoxal (R02530, EC 4.4.1.5). Catalysed by lactoylglutathione lyase: BATR1942_01165, BATR1942_12110, BATR1942_17125, BATR1942_18480.
  Mannitol <=> D-Mannitol 1-phosphate. Protein N(pi)-phospho-L-histidine + Mannitol <=> Protein histidine + D-Mannitol 1-phosphate (R02704, EC 2.7.1.197). Catalysed by mannitol PTS system EIIA component: BATR1942_20705; mannitol PTS system EIICBA or EIICB component: BATR1942_20700.
  beta-D-Fructose 6-phosphate <=> alpha-D-Glucose 6-phosphate. alpha-D-Glucose 6-phosphate <=> beta-D-Fructose 6-phosphate (R02740, EC 5.3.1.9). Catalysed by glucose-6-phosphate isomerase: pgi.
  2-Deoxy-D-ribose 1-phosphate <=> 2-Deoxy-D-ribose 5-phosphate (R02749, EC 5.4.2.7). Catalysed by phosphopentomutase: BATR1942_10030.
  2-Deoxy-D-ribose 5-phosphate <=> D-Glyceraldehyde 3-phosphate. 2-Deoxy-D-ribose 5-phosphate <=> D-Glyceraldehyde 3-phosphate + Acetaldehyde (R01066, EC 4.1.2.4). Catalysed by deoxyribose-phosphate aldolase: BATR1942_17750.
  2-Deoxy-D-ribose 5-phosphate <=> Deoxyribose. 2-Deoxy-D-ribose 5-phosphate + ADP <=> Deoxyribose + ATP (R02750, EC 2.7.1.15). Catalysed by ribokinase: BATR1942_15865.
  3-Oxoacyl-[acyl-carrier protein] <=> (3R)-3-Hydroxyacyl-[acyl-carrier protein]. (3R)-3-Hydroxyacyl-[acyl-carrier protein] + NADP+ <=> 3-Oxoacyl-[acyl-carrier protein] + NADPH + H+ (R02767, EC 1.1.1.100). Catalysed by 3-oxoacyl-[acyl-carrier protein] reductase: BATR1942_00935, BATR1942_05750, fabG.
  (3R)-3-Hydroxyacyl-[acyl-carrier protein] <=> trans-2,3-Dehydroacyl-[acyl-carrier protein]. (3R)-3-Hydroxyacyl-[acyl-carrier protein] <=> trans-2,3-Dehydroacyl-[acyl-carrier protein] + H2O (R10208, EC 4.2.1.59). Catalysed by 3-hydroxyacyl-[acyl-carrier-protein] dehydratase: fabZ.
  UDP-N-acetylmuramoyl-L-alanine <=> UDP-N-acetylmuramoyl-L-alanyl-D-glutamate. ATP + UDP-N-acetylmuramoyl-L-alanine + D-Glutamate <=> ADP + Orthophosphate + UDP-N-acetylmuramoyl-L-alanyl-D-glutamate (R02783, EC 6.3.2.9). Catalysed by UDP-N-acetylmuramoylalanine--D-glutamate ligase: murD (BATR1942_05395).
  UDP-N-acetylmuramoyl-L-alanyl-gamma-D-glutamyl-L-lysine <=> UDPMurNAc(oyl-L-Ala-D-gamma-Glu-L-Lys-D-Ala-D-Ala). ATP + UDP-N-acetylmuramoyl-L-alanyl-gamma-D-glutamyl-L-lysine + D-Alanyl-D-alanine <=> ADP + Orthophosphate + UDPMurNAc(oyl-L-Ala-D-gamma-Glu-L-Lys-D-Ala-D-Ala) (R04573, EC 6.3.2.10). Catalysed by UDP-N-acetylmuramoyl-tripeptide--D-alanyl-D-alanine ligase: BATR1942_21020.
  UDPMurNAc(oyl-L-Ala-D-gamma-Glu-L-Lys-D-Ala-D-Ala) <=> MurAc(oyl-L-Ala-D-gamma-Glu-L-Lys-D-Ala-D-Ala)-diphospho-undecaprenol. UDPMurNAc(oyl-L-Ala-D-gamma-Glu-L-Lys-D-Ala-D-Ala) + di-trans,poly-cis-Undecaprenyl phosphate <=> UMP + MurAc(oyl-L-Ala-D-gamma-Glu-L-Lys-D-Ala-D-Ala)-diphospho-undecaprenol (R05629, EC 2.7.8.13). Catalysed by phospho-N-acetylmuramoyl-pentapeptide-transferase: mraY.
  MurAc(oyl-L-Ala-D-gamma-Glu-L-Lys-D-Ala-D-Ala)-diphospho-undecaprenol <=> Undecaprenyl-diphospho-N-acetylmuramoyl-(N-acetylglucosamine)-L-alanyl-gamma-D-glutamyl-L-lysyl-D-alanyl-D-alanine. MurAc(oyl-L-Ala-D-gamma-Glu-L-Lys-D-Ala-D-Ala)-diphospho-undecaprenol + UDP-N-acetyl-alpha-D-glucosamine <=> Undecaprenyl-diphospho-N-acetylmuramoyl-(N-acetylglucosamine)-L-alanyl-gamma-D-glutamyl-L-lysyl-D-alanyl-D-alanine + UDP (R05662, EC 2.4.1.227). Catalysed by UDP-N-acetylglucosamine--N-acetylmuramyl-(pentapeptide) pyrophosphoryl-undecaprenol N-acetylglucosamine transferase: murG.
  XTP <=> Xanthosine 5'-phosphate. XTP + H2O <=> Xanthosine 5'-phosphate + Diphosphate (R02720, EC 3.6.1.66). Catalysed by XTP/dITP diphosphohydrolase: BATR1942_11945.
  Pantetheine <=> Pantetheine 4'-phosphate. ATP + Pantetheine <=> ADP + Pantetheine 4'-phosphate (R02971, EC 2.7.1.33). Catalysed by type I pantothenate kinase: BATR1942_10185; type III pantothenate kinase: BATR1942_18960.
  3-Mercaptolactate <=> Mercaptopyruvate. 3-Mercaptolactate + NAD+ <=> Mercaptopyruvate + NADH + H+ (R03104, EC 1.1.1.27). Catalysed by L-lactate dehydrogenase: ldh.
  UDP-N-acetylmuramoyl-L-alanine <=> UDP-N-acetylmuramate. ATP + UDP-N-acetylmuramate + L-Alanine <=> ADP + Orthophosphate + UDP-N-acetylmuramoyl-L-alanine (R03193, EC 6.3.2.8). Catalysed by UDP-N-acetylmuramate--alanine ligase: murC (BATR1942_12705).
  O-Acetyl-L-homoserine <=> L-Cystathionine. O-Acetyl-L-homoserine + L-Cysteine <=> L-Cystathionine + Acetate (R03217, EC 2.5.1.48). Catalysed by cystathionine gamma-synthase: BATR1942_03605.
  4-Trimethylammoniobutanal <=> 4-Trimethylammoniobutanoate. 4-Trimethylammoniobutanal + NAD+ + H2O <=> 4-Trimethylammoniobutanoate + NADH + H+ (R03283, EC 1.2.1.3). Catalysed by aldehyde dehydrogenase (NAD+): BATR1942_08325, BATR1942_16875, BATR1942_17945.
  2',3'-Cyclic AMP <=> 3'-AMP. 2',3'-Cyclic AMP + H2O <=> 3'-AMP (R03537, EC 3.1.4.16). Catalysed by 2',3'-cyclic-nucleotide 2'-phosphodiesterase / 3'-nucleotidase / 5'-nucleotidase: BATR1942_01495; 2',3'-cyclic-nucleotide 2'-phosphodiesterase: BATR1942_06285.
  3'-AMP <=> Adenosine. 3'-AMP + H2O <=> Adenosine + Orthophosphate (R01562, EC 3.1.3.6). Catalysed by 2',3'-cyclic-nucleotide 2'-phosphodiesterase / 3'-nucleotidase / 5'-nucleotidase: BATR1942_01495.
  2',3'-Cyclic UMP <=> 3'-UMP. 2',3'-Cyclic UMP + H2O <=> 3'-UMP (R03538, EC 3.1.4.16). Catalysed by 2',3'-cyclic-nucleotide 2'-phosphodiesterase / 3'-nucleotidase / 5'-nucleotidase: BATR1942_01495; 2',3'-cyclic-nucleotide 2'-phosphodiesterase: BATR1942_06285.
  3'-UMP <=> Uridine. 3'-UMP + H2O <=> Uridine + Orthophosphate (R01877, EC 3.1.3.6). Catalysed by 2',3'-cyclic-nucleotide 2'-phosphodiesterase / 3'-nucleotidase / 5'-nucleotidase: BATR1942_01495.
  Carbamate <=> Carbamoyl phosphate. ATP + Carbamate <=> ADP + Carbamoyl phosphate (R01395, EC 6.3.5.5). Catalysed by carbamoyl-phosphate synthase large subunit: carB; carbamoyl-phosphate synthase small subunit: BATR1942_03245, BATR1942_05550.
  D-Allose 6-phosphate <=> D-Allulose 6-phosphate (R09030, EC 5.3.1.6). Catalysed by ribose 5-phosphate isomerase B: BATR1942_16420.
  D-Allulose 6-phosphate <=> D-Fructose 6-phosphate (R09031, EC 5.1.3.-). Catalysed by D-allulose-6-phosphate 3-epimerase: BATR1942_15950.
  L-Selenocysteine <=> L-Alanine + Hydrogen selenide. L-Selenocysteine + Reduced acceptor <=> Hydrogen selenide + L-Alanine + Acceptor (R03599, EC 4.4.1.16). Catalysed by cysteine desulfurase / selenocysteine lyase: BATR1942_14260.
  Phylloquinone <=> Phylloquinol. Phylloquinone + NADH + H+ <=> Phylloquinol + NAD+ (R03816, EC 1.6.5.2). Catalysed by NAD(P)H dehydrogenase (quinone): BATR1942_02110.
  Glutaminyl-tRNA <=> L-Glutamyl-tRNA(Gln). Glutaminyl-tRNA + L-Glutamate + Orthophosphate + ADP <=> L-Glutamyl-tRNA(Gln) + L-Glutamine + ATP + H2O (R03905, EC 6.3.5.7). Catalysed by aspartyl-tRNA(Asn)/glutamyl-tRNA(Gln) amidotransferase subunit A: gatA (BATR1942_00875), BATR1942_12175; aspartyl-tRNA(Asn)/glutamyl-tRNA(Gln) amidotransferase subunit B: gatB (BATR1942_00880); aspartyl-tRNA(Asn)/glutamyl-tRNA(Gln) amidotransferase subunit C: gatC (BATR1942_00870).
  L-Glutamyl-tRNA(Gln) <=> L-Glutamate. ATP + L-Glutamate + tRNA(Gln) <=> AMP + Diphosphate + L-Glutamyl-tRNA(Gln) (R03651, EC 6.1.1.24). Catalysed by nondiscriminating glutamyl-tRNA synthetase: gltX.
  2',3'-Cyclic CMP <=> 3'-CMP. 2',3'-Cyclic CMP + H2O <=> 3'-CMP (R03929, EC 3.1.4.16). Catalysed by 2',3'-cyclic-nucleotide 2'-phosphodiesterase / 3'-nucleotidase / 5'-nucleotidase: BATR1942_01495; 2',3'-cyclic-nucleotide 2'-phosphodiesterase: BATR1942_06285.
  3'-CMP <=> Cytidine. 3'-CMP + H2O <=> Cytidine + Orthophosphate (R02370, EC 3.1.3.6). Catalysed by 2',3'-cyclic-nucleotide 2'-phosphodiesterase / 3'-nucleotidase / 5'-nucleotidase: BATR1942_01495.
  2-Methylbut-2-enoyl-CoA <=> (S)-2-Methylbutanoyl-CoA. (S)-2-Methylbutanoyl-CoA + Acceptor <=> 2-Methylbut-2-enoyl-CoA + Reduced acceptor (R03172, EC 1.3.8.1). Catalysed by butyryl-CoA dehydrogenase: BATR1942_16545.
  5-Hydroxyindoleacetaldehyde <=> 5-Hydroxyindoleacetate. 5-Hydroxyindoleacetaldehyde + NAD+ + H2O <=> 5-Hydroxyindoleacetate + H+ + NADH (R04903, EC 1.2.1.3). Catalysed by aldehyde dehydrogenase (NAD+): BATR1942_08325, BATR1942_16875, BATR1942_17945.
  L-Selenocysteine <=> L-Selenocystathionine. O-Phosphorylhomoserine + L-Selenocysteine <=> L-Selenocystathionine + Orthophosphate (R04944, EC 2.5.1.48). Catalysed by cystathionine gamma-synthase: BATR1942_03605.
  L-Selenocystathionine <=> Selenohomocysteine. L-Selenocystathionine + H2O <=> Selenohomocysteine + Ammonia + Pyruvate (R04941, EC 4.4.1.13). Catalysed by cysteine-S-conjugate beta-lyase: BATR1942_03610; cysteine-S-conjugate beta-lyase: BATR1942_13565.
  Selenohomocysteine <=> L-Selenomethionine. Selenohomocysteine + 5-Methyltetrahydropteroyltri-L-glutamate <=> L-Selenomethionine + Tetrahydropteroyltri-L-glutamate (R09365, EC 2.1.1.13, 2.1.1.14). Catalysed by 5-methyltetrahydropteroyltriglutamate--homocysteine methyltransferase: BATR1942_04310; methionine synthase / methylenetetrahydrofolate reductase (NADH): BATR1942_03140.
  L-Selenomethionine <=> Selenomethionyl-tRNA(Met). ATP + L-Selenomethionine + tRNA(Met) <=> AMP + Diphosphate + Selenomethionyl-tRNA(Met) (R04773, EC 6.1.1.10). Catalysed by methionyl-tRNA synthetase: BATR1942_18800.
  L-Selenocysteine <=> L-Selenocystathionine. O-Succinyl-L-homoserine + L-Selenocysteine <=> L-Selenocystathionine + Succinate (R04946, EC 2.5.1.48). Catalysed by cystathionine gamma-synthase: BATR1942_03605.
  2',3'-Cyclic GMP <=> Guanosine 3'-phosphate. 2',3'-Cyclic GMP + H2O <=> Guanosine 3'-phosphate (R05135, EC 3.1.4.16). Catalysed by 2',3'-cyclic-nucleotide 2'-phosphodiesterase / 3'-nucleotidase / 5'-nucleotidase: BATR1942_01495; 2',3'-cyclic-nucleotide 2'-phosphodiesterase: BATR1942_06285.
  Guanosine 3'-phosphate <=> Guanosine. Guanosine 3'-phosphate + H2O <=> Guanosine + Orthophosphate (R02148, EC 3.1.3.6). Catalysed by 2',3'-cyclic-nucleotide 2'-phosphodiesterase / 3'-nucleotidase / 5'-nucleotidase: BATR1942_01495.
  trans-3-Chloroacrylic acid <=> trans-3-Chloroallyl aldehyde. trans-3-Chloroallyl aldehyde + H2O <=> trans-3-Chloroacrylic acid + 2 H+ (R05237, EC 1.2.1.3). Catalysed by aldehyde dehydrogenase (NAD+): BATR1942_08325, BATR1942_16875, BATR1942_17945.
  trans-3-Chloroallyl aldehyde <=> trans-3-Chloro-2-propene-1-ol. trans-3-Chloro-2-propene-1-ol + NAD+ <=> trans-3-Chloroallyl aldehyde + NADH + H+ (R05233, EC 1.1.1.1). Catalysed by S-(hydroxymethyl)glutathione dehydrogenase / alcohol dehydrogenase: BATR1942_01965, BATR1942_20355.
  cis-3-Chloroacrylic acid <=> cis-3-Chloroallyl aldehyde. cis-3-Chloroallyl aldehyde + H2O <=> cis-3-Chloroacrylic acid + 2 H+ (R05238, EC 1.2.1.3). Catalysed by aldehyde dehydrogenase (NAD+): BATR1942_08325, BATR1942_16875, BATR1942_17945.
  cis-3-Chloroallyl aldehyde <=> cis-3-Chloro-2-propene-1-ol. cis-3-Chloro-2-propene-1-ol + NAD+ <=> cis-3-Chloroallyl aldehyde + NADH + H+ (R05234, EC 1.1.1.1). Catalysed by S-(hydroxymethyl)glutathione dehydrogenase / alcohol dehydrogenase: BATR1942_01965, BATR1942_20355.
  Chloroacetic acid <=> Chloroacetaldehyde. Chloroacetaldehyde + NAD+ + H2O <=> Chloroacetic acid + NADH + H+ (R05286, EC 1.2.1.3). Catalysed by aldehyde dehydrogenase (NAD+): BATR1942_08325, BATR1942_16875, BATR1942_17945.
  Chloroacetic acid <=> Glycolate. Chloroacetic acid + H2O <=> Glycolate + Hydrochloric acid (R05287, EC 3.8.1.2). Catalysed by 2-haloacid dehalogenase: BATR1942_06680.
  4-Chlorocatechol <=> 5-Chloro-2-hydroxymuconic semialdehyde. 4-Chlorocatechol + Oxygen <=> 5-Chloro-2-hydroxymuconic semialdehyde (R05406, EC 1.13.11.2). Catalysed by catechol 2,3-dioxygenase: BATR1942_01735.
  D-Galactarate <=> 5-Dehydro-4-deoxy-D-glucarate. D-Galactarate <=> 5-Dehydro-4-deoxy-D-glucarate + H2O (R05608, EC 4.2.1.42). Catalysed by galactarate dehydratase: BATR1942_19900.
  (R,R)-Tartaric acid <=> 2-Hydroxy-3-oxosuccinate. (R,R)-Tartaric acid + NAD+ <=> 2-Hydroxy-3-oxosuccinate + NADH + H+ (R06180, EC 1.1.1.93). Catalysed by tartrate dehydrogenase/decarboxylase / D-malate dehydrogenase: BATR1942_18405.
  (R)-Lipoate <=> Lipoyl-AMP. ATP + (R)-Lipoate <=> Diphosphate + Lipoyl-AMP (R07770, EC 6.3.1.20). Catalysed by lipoate---protein ligase: BATR1942_02735.
  1D-chiro-Inositol <=> 1-Keto-D-chiro-inositol. 1D-chiro-Inositol + NAD+ <=> 1-Keto-D-chiro-inositol + NADH + H+ (R09951, EC 1.1.1.369). Catalysed by myo-inositol 2-dehydrogenase / D-chiro-inositol 1-dehydrogenase: BATR1942_17860.
  1-Keto-D-chiro-inositol <=> 2,4,6/3,5-Pentahydroxycyclohexanone (R09952, EC 5.3.99.11). Catalysed by 2-keto-myo-inositol isomerase: BATR1942_17850.
  scyllo-Inositol <=> 2,4,6/3,5-Pentahydroxycyclohexanone. scyllo-Inositol + NAD+ <=> 2,4,6/3,5-Pentahydroxycyclohexanone + NADH + H+ (R09953, EC 1.1.1.370). Catalysed by scyllo-inositol 2-dehydrogenase (NAD+): BATR1942_03040.
  scyllo-Inositol <=> 2,4,6/3,5-Pentahydroxycyclohexanone. scyllo-Inositol + NADP+ <=> 2,4,6/3,5-Pentahydroxycyclohexanone + NADPH + H+ (R09954, EC 1.1.1.371, 1.1.1.-). Catalysed by scyllo-inositol 2-dehydrogenase (NADP+): BATR1942_14725; scyllo-inositol 2-dehydrogenase (NADP+): BATR1942_13405.
  Propane-1,2-diol <=> Hydroxyacetone. Propane-1,2-diol + NAD+ <=> Hydroxyacetone + NADH + H+ (R10717, EC 1.1.1.6). Catalysed by glycerol dehydrogenase: gldA.
  (S)-2-Aminobutanoate <=> 2-Oxobutanoate. (S)-2-Aminobutanoate + 2-Oxoglutarate <=> 2-Oxobutanoate + L-Glutamate (R10991, EC 2.6.1.42). Catalysed by branched-chain amino acid aminotransferase: BATR1942_17230, BATR1942_19840.
  (R)-Lipoate <=> Enzyme N6-(lipoyl)lysine. ATP + (R)-Lipoate + [Lipoyl-carrier protein]-L-lysine <=> Protein N6-(lipoyl)lysine + AMP + Diphosphate (R11143, EC 6.3.1.20). Catalysed by lipoate---protein ligase: BATR1942_02735.
  Isomaltose <=> D-Glucose. Isomaltose + H2O <=> alpha-D-Glucose + D-Glucose (R01718, EC 3.2.1.10). Catalysed by oligo-1,6-glucosidase: BATR1942_20050.
  Oxamate <=> Oxalate. Oxamate + H2O <=> Oxalate + Ammonia (R11617, EC 3.5.1.126). Catalysed by oxamate amidohydrolase: BATR1942_15960.
  Acyl-[acyl-carrier protein] <=> Acyl phosphate. Acyl-[acyl-carrier protein] + Orthophosphate <=> Acyl phosphate + Acyl-carrier protein (R12240, EC 2.3.1.274). Catalysed by phosphate acyltransferase: BATR1942_05740.
  (R)-Lipoate <=> Lipoylprotein. ATP + (R)-Lipoate + Glycine cleavage system H <=> Lipoylprotein + AMP + Diphosphate (R12433, EC 6.3.1.20). Catalysed by lipoate---protein ligase: BATR1942_02735.
  Dihydrolipoate <=> Dihydrolipoyl-AMP. ATP + Dihydrolipoate <=> Dihydrolipoyl-AMP + Diphosphate (R12434). Catalysed by lipoate---protein ligase: BATR1942_02735.
  Acyl-[acyl-carrier protein] + Malonyl-[acyl-carrier protein] <=> 3-Oxoacyl-[acyl-carrier protein] + CO2 + Acyl-carrier protein (R02768, EC 2.3.1.179). Catalysed by 3-oxoacyl-[acyl-carrier-protein] synthase II: BATR1942_00925, BATR1942_00930, BATR1942_03300.

[Other genes on the map]
  BATR1942_16395: F0F1 ATP synthase subunit A [K02108]
  BATR1942_16385: F0F1 ATP synthase subunit B [K02109]
  BATR1942_16390: F0F1 ATP synthase subunit C [K02110]
  BATR1942_16375: F0F1 ATP synthase subunit alpha [K02111; EC 7.1.2.2, 7.2.2.1]
  BATR1942_16365: F0F1 ATP synthase subunit beta [K02112; EC 7.1.2.2, 7.2.2.1]
  BATR1942_16380: F0F1 ATP synthase subunit delta [K02113]
  atpC (BATR1942_16360): F0F1 ATP synthase subunit epsilon [K02114]
  BATR1942_16370: F0F1 ATP synthase subunit gamma [K02115]
  BATR1942_05225: cytochrome c oxidase, subunit I [K02274; EC 7.1.1.9]
  BATR1942_05220: cytochrome caa3 oxidase (subunit II) [K02275; EC 7.1.1.9]
  BATR1942_05230: cytochrome c oxidase, subunit III [K02276; EC 7.1.1.9]
  BATR1942_05235: cytochrome c oxidase, subunit IVB [K02277; EC 7.1.1.9]
  BATR1942_15415: NagB [K02564; EC 3.5.99.6]
  BATR1942_19825: glucosamine-6-phosphate isomerase [K02564; EC 3.5.99.6]
  BATR1942_03810: YjlD [K03885; EC 1.6.5.9]
  BATR1942_13880: putative NAD-disulfide oxidoreductase [K03885; EC 1.6.5.9]
  BATR1942_13920: putative NADH dehydrogenase [K03885; EC 1.6.5.9]
  BATR1942_09150: menaquinol:cytochrome c oxidoreductase (iron-sulfur subunit) [K03886; EC 7.1.1.8]
  BATR1942_09145: cytochrome b6 [K03887; EC 7.1.1.8]
  BATR1942_09140: menaquinol:cytochrome c oxidoreductase cytochrome cc subunit [K03888; EC 7.1.1.8]
  BATR1942_09020: peptidoglycan glycosyltransferase (penicillin-binding proteins 1A and 1B) [K05366; EC 2.4.99.28, 3.4.16.4]
  BATR1942_09475: D-alanyl-D-alanine carboxypeptidase [K07258; EC 3.4.16.4]
  BATR1942_10020: D-alanyl-D-alanine carboxypeptidase [K07258; EC 3.4.16.4]
  BATR1942_18660: D-alanyl-D-alanine carboxypeptidase [K07258; EC 3.4.16.4]
  BATR1942_07230: D-alanyl-D-alanine carboxypeptidase [K07259; EC 3.4.16.4, 3.4.21.-]
  BATR1942_08505: YodJ [K07260; EC 3.4.17.14]
  BATR1942_05375: penicillin-binding protein [K08384]
  BATR1942_05370: penicillin-binding protein 2B [K08724]
  BATR1942_02680: penicillin-binding protein 1 [K12555; EC 2.4.99.28, 3.4.16.4]
  BATR1942_13595: penicillin-binding protein 4 [K18770; EC 2.4.99.28, 3.4.16.4]
  BATR1942_16715: penicillin-binding protein [K21464; EC 2.4.99.28, 3.4.16.4]
  BATR1942_10815: transpeptidase (penicillin-binding protein 2A) [K21465]
  BATR1942_04755: penicillin-binding enzyme for formation of rod-shaped peptidoglycan cell wall [K21466]
  BATR1942_19480: hypothetical protein [K21469; EC 3.4.16.4]

[Modules complete in this genome]
  Valine/isoleucine biosynthesis, pyruvate => valine / 2-oxobutanoate => isoleucine (M00019)
  Serine biosynthesis, glycerate-3P => serine (M00020)
  Cysteine biosynthesis, serine => cysteine (M00021)
  Shikimate pathway, phosphoenolpyruvate + erythrose-4P => chorismate (M00022)
  Riboflavin biosynthesis, plants and bacteria, GTP => riboflavin/FMN/FAD (M00125)
  Tetrahydrofolate biosynthesis, GTP => THF (M00126)
  C10-C20 isoprenoid biosynthesis, bacteria (M00364)
  Histidine biosynthesis, PRPP => histidine (M00026)
  Ornithine biosynthesis, glutamate => ornithine (M00028)
  De novo purine biosynthesis, PRPP + glutamine => IMP (M00048)
  Adenine ribonucleotide biosynthesis, IMP => ADP,ATP (M00049)
  Guanine ribonucleotide biosynthesis, IMP => GDP,GTP (M00050)
  Pyrimidine ribonucleotide biosynthesis, UMP => UDP/UTP,CDP/CTP (M00052)
  Deoxyribonucleotide biosynthesis, ADP/GDP/CDP/UDP => dATP/dGTP/dCTP/dUTP (M00053)
  Methionine salvage pathway (M00034)
  beta-Oxidation, acyl-CoA synthesis (M00086)
  Polyamine biosynthesis, arginine => agmatine => putrescine => spermidine (M00133)
  Formaldehyde assimilation, ribulose monophosphate pathway (M00345)
  Histidine degradation, histidine => N-formiminoglutamate => glutamate (M00045)
  Citrate cycle, first carbon oxidation, oxaloacetate => 2-oxoglutarate (M00010)
  Citrate cycle, second carbon oxidation, 2-oxoglutarate => oxaloacetate (M00011)
  Glycolysis, core module involving three-carbon compounds (M00002)
  Gluconeogenesis, oxaloacetate => fructose-6P (M00003)
  Pentose phosphate pathway (Pentose phosphate cycle) (M00004)
  PRPP biosynthesis, ribose-5P => PRPP (M00005)
  Pentose phosphate pathway, oxidative phase, glucose-6P => ribulose-5P (M00006)
  Glycolysis (Embden-Meyerhof pathway), glucose => pyruvate (M00001)
  NAD biosynthesis, aspartate => quinolinate => NAD (M00115)
  Menaquinone biosynthesis, chorismate (+ polyprenyl-PP) => menaquinol (M00116)
  Pantothenate biosynthesis, valine/L-aspartate => pantothenate (M00119)
  Lysine biosynthesis, acetyl-DAP pathway, aspartate => lysine (M00525)
  Pentose phosphate pathway, non-oxidative phase, fructose-6P => ribose-5P (M00007)
  Citrate cycle (TCA cycle, Krebs cycle) (M00009)
  Proline biosynthesis, glutamate => proline (M00015)
  Methionine biosynthesis, aspartate => homoserine => methionine (M00017)
  Threonine biosynthesis, aspartate => homoserine => threonine (M00018)
  Coenzyme A biosynthesis, pantothenate => CoA (M00120)
  Biotin biosynthesis, pimeloyl-ACP/CoA => biotin (M00123)
  C5 isoprenoid biosynthesis, non-mevalonate pathway (M00096)
  Assimilatory sulfate reduction, sulfate => H2S (M00176)
  Cytochrome bc1 complex respiratory unit (M00151)
  Cytochrome c oxidase, prokaryotes (M00155)
  UDP-Glc biosynthesis, Glc => UDP-Glc (M00549)
  Betaine biosynthesis, choline => betaine (M00555)
  Glycine cleavage system (M00621)
  Galactose degradation, Leloir pathway, galactose => alpha-D-glucose-1P (M00632)
  Cytochrome aa3-600 menaquinol oxidase (M00416)
  Assimilatory nitrate reduction, nitrate => ammonia (M00531)
  UDP-Gal biosynthesis, Gal => UDP-Gal (M00554)
  Isoleucine biosynthesis, threonine => 2-oxobutanoate => isoleucine (M00570)
  Galacturonate degradation, bacteria, galacturonate => pyruvate + glyceraldehyde-3P (M00631)
  F-type ATPase, prokaryotes and chloroplasts (M00157)
  Biotin biosynthesis, BioI pathway, long-chain-acyl-ACP => pimeloyl-ACP => biotin (M00573)
  Biotin biosynthesis, BioW pathway, pimelate => pimeloyl-CoA => biotin (M00577)
  Phosphate acetyltransferase-acetate kinase pathway, acetyl-CoA => acetate (M00579)
  Leucine biosynthesis, 2-oxoisovalerate => 2-oxoisocaproate (M00432)
  Fatty acid biosynthesis, initiation (M00082)
  Fatty acid biosynthesis, elongation (M00083)
  Pyruvate oxidation, pyruvate => acetyl-CoA (M00307)
  Cysteine biosynthesis, methionine => cysteine (M00609)
  Phosphatidylethanolamine (PE) biosynthesis, PA => PS => PE (M00093)
  Arginine biosynthesis, ornithine => arginine (M00844)
  Siroheme biosynthesis, glutamyl-tRNA => siroheme (M00846)
  dTDP-L-Rha biosynthesis, Glc-1P => dTDP-L-Rha (M00793)
  Glycogen biosynthesis, glucose-1P => glycogen/starch (M00854)
  Lipoic acid biosynthesis, animals and bacteria, octanoyl-ACP => dihydrolipoyl-H => dihydrolipoyl-E2 (M00883)
  Molybdenum cofactor biosynthesis, GTP => molybdenum cofactor (M00880)
  Pyrimidine deoxyribonucleotide biosynthesis, UDP => dTTP (M00938)
  Proline degradation, proline => glutamate (M00970)
  Proline metabolism (M00972)
  Heme biosynthesis, bacteria, glutamyl-tRNA => coproporphyrin III => heme (M00926)
  UDP-GlcNAc biosynthesis, prokaryotes, Fru-6P => UDP-GlcNAc (M00909)
  Pyridoxal phosphate biosynthesis, R5P + glyceraldehyde-3P + glutamine => pyridoxal-P (M00916)
  Thiamine salvage pathway, HMP/HET => TMP (M00899)
  Thiamine biosynthesis, prokaryotes, AIR (+ DXP/glycine) => TMP/TPP (M00895)
  UDP-MurNAc biosynthesis, Fru-6P => UDP-MurNAc (M00995)
  PreQ1 biosynthesis, GTP => 7-Aminomethyl-7-deazaguanine (M00988)
  Methylcitrate cycle (M00982)

[Related pathways]
  Glycolysis / Gluconeogenesis; Citrate cycle (TCA cycle); Pentose phosphate pathway; Pentose and glucuronate interconversions; Fructose and mannose metabolism; Galactose metabolism; Ascorbate and aldarate metabolism; Fatty acid biosynthesis; Fatty acid degradation; Ubiquinone and other terpenoid-quinone biosynthesis; Oxidative phosphorylation; Arginine biosynthesis; Purine metabolism; Pyrimidine metabolism; Alanine, aspartate and glutamate metabolism; Glycine, serine and threonine metabolism; Monobactam biosynthesis; Cysteine and methionine metabolism; Valine, leucine and isoleucine degradation; Valine, leucine and isoleucine biosynthesis; Lysine biosynthesis; Lysine degradation; Penicillin and cephalosporin biosynthesis; Arginine and proline metabolism; Carbapenem biosynthesis; Histidine metabolism; Tyrosine metabolism; Phenylalanine metabolism; Chlorocyclohexane and chlorobenzene degradation; Benzoate degradation; Tryptophan metabolism; Phenylalanine, tyrosine and tryptophan biosynthesis; Novobiocin biosynthesis; beta-Alanine metabolism; Taurine and hypotaurine metabolism; Selenocompound metabolism; Cyanoamino acid metabolism; D-Amino acid metabolism; Glutathione metabolism; Starch and sucrose metabolism; Other glycan degradation; Amino sugar and nucleotide sugar metabolism; Streptomycin biosynthesis; Polyketide sugar unit biosynthesis; Acarbose and validamycin biosynthesis; O-Antigen nucleotide sugar biosynthesis; O-Antigen repeat unit biosynthesis; Exopolysaccharide biosynthesis; Peptidoglycan biosynthesis; Teichoic acid biosynthesis; Glycerolipid metabolism; Inositol phosphate metabolism; Glycerophospholipid metabolism; alpha-Linolenic acid metabolism; Pyruvate metabolism; Xylene degradation; Chloroalkane and chloroalkene degradation; Naphthalene degradation; Aminobenzoate degradation; Glyoxylate and dicarboxylate metabolism; Propanoate metabolism; Butanoate metabolism; C5-Branched dibasic acid metabolism; One carbon pool by folate; Methane metabolism; Carbon fixation by Calvin cycle; Other carbon fixation pathways; Thiamine metabolism; Riboflavin metabolism; Vitamin B6 metabolism; Nicotinate and nicotinamide metabolism; Pantothenate and CoA biosynthesis; Biotin metabolism; Lipoic acid metabolism; Folate biosynthesis; Porphyrin metabolism; Terpenoid backbone biosynthesis; Carotenoid biosynthesis; Pinene, camphor and geraniol degradation; Nitrogen metabolism; Sulfur metabolism; Biosynthesis of various plant secondary metabolites; Biosynthesis of siderophore group nonribosomal peptides
